Pyrimidine catabolism in Clostridium sp ATCC 29733
Subsystem of AGORA2 Clostridium sp ATCC 29733, a genome-scale metabolic model of Clostridium sp ATCC 29733, version 2.01. It holds 10 reactions and 10 genes.

1. dCMP deaminase irreversible
   dCMP + Water + proton -> dUMP + Ammonium  (cytosol)
   Genes: HMPREF0262_RS10090

2. 5-Nucleotidase (dUMP), EC 3.1.3.5, 3.1.3.89
   dUMP + Water -> Deoxyuridine + hydrogenphosphate  (cytosol)
   Genes: HMPREF0262_RS00910 or HMPREF0262_RS03450

3. DUTP Diphosphatase, EC 3.6.1.-, 3.6.1.23, 3.6.1.9
   dUTP + Water -> dUMP + proton + Diphosphate  (cytosol)
   Genes: HMPREF0262_RS01780

4. 5-Nucleotidase (UMP), EC 3.1.3.5
   Water + UMP -> hydrogenphosphate + Uridine  (cytosol)
   Genes: HMPREF0262_RS00910 or HMPREF0262_RS03450

5. Pyrimidine-Nucleoside Phosphorylase (Uracil), EC 2.4.2.2, 2.4.2.3
   hydrogenphosphate + Uridine <-> alpha-D-Ribose 1-phosphate + uracil  (cytosol)
   Genes: HMPREF0262_RS02795 or HMPREF0262_RS10955 or HMPREF0262_RS01695 or HMPREF0262_RS00385

6. 5-Nucleotidase (dCMP), EC 3.1.3.5, 3.1.3.89
   dCMP + Water -> Deoxycytidine + hydrogenphosphate  (cytosol)
   Genes: HMPREF0262_RS00910 or HMPREF0262_RS03450

7. Deoxycytidine Deaminase, EC 3.5.4.5
   Deoxycytidine + Water + proton -> Deoxyuridine + Ammonium  (cytosol)
   Genes: HMPREF0262_RS12510 or HMPREF0262_RS10095

8. 5-Nucleotidase (CMP), EC 3.1.3.5, 3.1.3.91
   CMP + Water -> Cytidine + hydrogenphosphate  (cytosol)
   Genes: HMPREF0262_RS00910 or HMPREF0262_RS03450

9. Cytidine Deaminase, EC 3.5.4.5
   Cytidine + Water + proton -> Ammonium + Uridine  (cytosol)
   Genes: HMPREF0262_RS12510 or HMPREF0262_RS10095

10. 5-Nucleotidase (dTMP), EC 3.1.3.35, 3.1.3.5, 3.1.3.89
   dTMP + Water -> hydrogenphosphate + Thymidine  (cytosol)
   Genes: HMPREF0262_RS00910 or HMPREF0262_RS03450

Genes: HMPREF0262_RS12510, HMPREF0262_RS10095, HMPREF0262_RS10090, HMPREF0262_RS01780, HMPREF0262_RS00910, HMPREF0262_RS03450, HMPREF0262_RS02795, HMPREF0262_RS10955, HMPREF0262_RS01695, HMPREF0262_RS00385